ecModel_batch (SysBioChalmers/EnzymeConstrained_humanModels): Glutathione metabolism
Organism: Homo sapiens
76 reactions and 28 genes.

- 2 GSH + H2O2 => pmet_HMR_4120 in the extracellular. (arm), encoded by GPX7 or PRDX1 or PRDX6 or PRDX5 or GPX8 or PRDX3 or GPX4 or PRDX2 or GPX2 or GPX3 or GPX1.
- 4.1459e-07 prot_Q96SL4 + pmet_HMR_4120 => GSSG + 2 H2O in the extracellular. (No1), encoded by GPX7.
- 2.9026e-07 prot_Q06830 + pmet_HMR_4120 => GSSG + 2 H2O in the extracellular. (No2), encoded by PRDX1.
- 2.9026e-07 prot_P30041 + pmet_HMR_4120 => GSSG + 2 H2O in the extracellular. (No3), encoded by PRDX6.
- 2.9026e-07 prot_P30044 + pmet_HMR_4120 => GSSG + 2 H2O in the extracellular. (No4), encoded by PRDX5.
- 4.1459e-07 prot_Q8TED1 + pmet_HMR_4120 => GSSG + 2 H2O in the extracellular. (No5), encoded by GPX8.
- 2.9026e-07 prot_P30048 + pmet_HMR_4120 => GSSG + 2 H2O in the extracellular. (No6), encoded by PRDX3.
- 3.0525e-06 prot_P36969 + pmet_HMR_4120 => GSSG + 2 H2O in the extracellular. (No7), encoded by GPX4.
- 2.9026e-07 prot_P32119 + pmet_HMR_4120 => GSSG + 2 H2O in the extracellular. (No8), encoded by PRDX2.
- 4.1459e-07 prot_P18283 + pmet_HMR_4120 => GSSG + 2 H2O in the extracellular. (No9), encoded by GPX2.
- 4.1459e-07 prot_P22352 + pmet_HMR_4120 => GSSG + 2 H2O in the extracellular. (No10), encoded by GPX3.
- 4.1459e-07 prot_P07203 + pmet_HMR_4120 => GSSG + 2 H2O in the extracellular. (No11), encoded by GPX1.
- GSH + H2O => pmet_HMR_4176 in the extracellular. (arm), encoded by GGT5 or GGT1 or GGTLC2 or GGT7 or GGT2.
- 2.4155e-07 prot_P36269 + pmet_HMR_4176 => cys-gly + glutamate in the extracellular. (No1), encoded by GGT5.
- cys-gly + H2O => pmet_HMR_4329 in the extracellular. (arm), encoded by LAP3 or NPEPPS or ANPEP.
- 2.3481e-06 prot_P28838 + pmet_HMR_4329 => cysteine + glycine in the extracellular. (No1), encoded by LAP3.
- 1.9701e-06 prot_P55786 + pmet_HMR_4329 => cysteine + glycine in the extracellular. (No2), encoded by NPEPPS.
- 9.1676e-07 prot_P15144 + pmet_HMR_4329 => cysteine + glycine in the extracellular. (No3), encoded by ANPEP.
- 2.4155e-07 prot_P19440 + pmet_HMR_4176 => cys-gly + glutamate in the extracellular. (No2), encoded by GGT1.
- 2.4155e-07 prot_Q14390 + pmet_HMR_4176 => cys-gly + glutamate in the extracellular. (No3), encoded by GGTLC2.
- 2.4155e-07 prot_Q9UJ14 + pmet_HMR_4176 => cys-gly + glutamate in the extracellular. (No4), encoded by GGT7.
- 2.4155e-07 prot_P36268 + pmet_HMR_4176 => cys-gly + glutamate in the extracellular. (No5), encoded by GGT2.
- GSSG [cytosol] + H+ [cytosol] + NADH [cytosol] + 1.3228e-06 prot_P00390 [extracellular] => 2 GSH [cytosol] + NAD+ [cytosol]. (No1), encoded by GSR.
- 2 GSH + H2O2 => pmet_HMR_4116 in the cytosol. (arm), encoded by GPX7 or PRDX1 or PRDX6 or PRDX5 or GPX8 or PRDX3 or GPX4 or PRDX2 or GPX2 or GPX3 or GPX1.
- pmet_HMR_4116 [cytosol] + 4.1459e-07 prot_Q96SL4 [extracellular] => GSSG [cytosol] + 2 H2O [cytosol]. (No1), encoded by GPX7.
- pmet_HMR_4116 [cytosol] + 2.9026e-07 prot_Q06830 [extracellular] => GSSG [cytosol] + 2 H2O [cytosol]. (No2), encoded by PRDX1.
- 2.9026e-07 prot_P30041 [extracellular] + pmet_HMR_4116 [cytosol] => GSSG [cytosol] + 2 H2O [cytosol]. (No3), encoded by PRDX6.
- pmet_HMR_4116 [cytosol] + 2.9026e-07 prot_P30044 [extracellular] => GSSG [cytosol] + 2 H2O [cytosol]. (No4), encoded by PRDX5.
- pmet_HMR_4116 [cytosol] + 4.1459e-07 prot_Q8TED1 [extracellular] => GSSG [cytosol] + 2 H2O [cytosol]. (No5), encoded by GPX8.
- pmet_HMR_4116 [cytosol] + 2.9026e-07 prot_P30048 [extracellular] => GSSG [cytosol] + 2 H2O [cytosol]. (No6), encoded by PRDX3.
- pmet_HMR_4116 [cytosol] + 3.0525e-06 prot_P36969 [extracellular] => GSSG [cytosol] + 2 H2O [cytosol]. (No7), encoded by GPX4.
- pmet_HMR_4116 [cytosol] + 2.9026e-07 prot_P32119 [extracellular] => GSSG [cytosol] + 2 H2O [cytosol]. (No8), encoded by PRDX2.
- pmet_HMR_4116 [cytosol] + 4.1459e-07 prot_P18283 [extracellular] => GSSG [cytosol] + 2 H2O [cytosol]. (No9), encoded by GPX2.
- pmet_HMR_4116 [cytosol] + 4.1459e-07 prot_P22352 [extracellular] => GSSG [cytosol] + 2 H2O [cytosol]. (No10), encoded by GPX3.
- pmet_HMR_4116 [cytosol] + 4.1459e-07 prot_P07203 [extracellular] => GSSG [cytosol] + 2 H2O [cytosol]. (No11), encoded by GPX1.
- GSH + H2O => pmet_HMR_4175 in the cytosol. (arm), encoded by GGT5 or GGT1 or GGTLC2 or GGT7 or GGT2.
- pmet_HMR_4175 [cytosol] + 2.4155e-07 prot_P36269 [extracellular] => cys-gly [cytosol] + glutamate [cytosol]. (No1), encoded by GGT5.
- cys-gly + H2O => pmet_HMR_4328 in the cytosol. (arm), encoded by LAP3 or NPEPPS or ANPEP.
- pmet_HMR_4328 [cytosol] + 2.3481e-06 prot_P28838 [extracellular] => cysteine [cytosol] + glycine [cytosol]. (No1), encoded by LAP3.
- ATP + cysteine + glutamate => pmet_HMR_4324 in the cytosol. (arm), encoded by GCLC or GCLM.
- pmet_HMR_4324 [cytosol] + 3.3875e-05 prot_P48506 [extracellular] => ADP [cytosol] + gamma-glutamyl-cysteine [cytosol] + Pi [cytosol]. (No1), encoded by GCLC.
- ATP [cytosol] + gamma-glutamyl-cysteine [cytosol] + glycine [cytosol] + 1.7715e-05 prot_P48637 [extracellular] => ADP [cytosol] + GSH [cytosol] + Pi [cytosol]. (No1), encoded by GSS.
- alanine + GSH => pmet_HMR_8769 in the cytosol. (arm), encoded by GGT5 or GGT1 or GGT7.
- 2.4155e-07 prot_P36269 [extracellular] + pmet_HMR_8769 [cytosol] => (5-L-glutamyl)-L-amino acid [extracellular] + cys-gly [extracellular]. (No1), encoded by GGT5.
- (5-L-glutamyl)-L-amino acid => pmet_HMR_8770 in the extracellular. (arm), encoded by GGCT or GGACT.
- 1.5179e-05 prot_O75223 [extracellular] + pmet_HMR_8770 [extracellular] => 5-oxoproline [cytosol] + alanine [cytosol]. (No1), encoded by GGCT.
- 5-oxoproline [cytosol] + ATP [cytosol] + 2 H2O [cytosol] + 0.0023742 prot_O14841 [extracellular] => ADP [cytosol] + glutamate [cytosol] + Pi [cytosol]. (No1), encoded by OPLAH.
- 1.5179e-05 prot_Q9BVM4 [extracellular] + pmet_HMR_8770 [extracellular] => 5-oxoproline [cytosol] + alanine [cytosol]. (No2), encoded by GGACT.
- 2.4155e-07 prot_P19440 [extracellular] + pmet_HMR_8769 [cytosol] => (5-L-glutamyl)-L-amino acid [extracellular] + cys-gly [extracellular]. (No2), encoded by GGT1.
- 2.4155e-07 prot_Q9UJ14 [extracellular] + pmet_HMR_8769 [cytosol] => (5-L-glutamyl)-L-amino acid [extracellular] + cys-gly [extracellular]. (No3), encoded by GGT7.
- gamma-glutamyl-cysteine => pmet_HMR_4708 in the cytosol. (arm), encoded by GGCT or GGACT.
- pmet_HMR_4708 [cytosol] + 1.5179e-05 prot_O75223 [extracellular] => 5-oxoproline [cytosol] + cysteine [cytosol]. (No1), encoded by GGCT.
- pmet_HMR_4708 [cytosol] + 1.5179e-05 prot_Q9BVM4 [extracellular] => 5-oxoproline [cytosol] + cysteine [cytosol]. (No2), encoded by GGACT.
- pmet_HMR_4324 [cytosol] + 3.3875e-05 prot_P48507 [extracellular] => ADP [cytosol] + gamma-glutamyl-cysteine [cytosol] + Pi [cytosol]. (No2), encoded by GCLM.
- pmet_HMR_4328 [cytosol] + 1.9701e-06 prot_P55786 [extracellular] => cysteine [cytosol] + glycine [cytosol]. (No2), encoded by NPEPPS.
- pmet_HMR_4328 [cytosol] + 9.1676e-07 prot_P15144 [extracellular] => cysteine [cytosol] + glycine [cytosol]. (No3), encoded by ANPEP.
- pmet_HMR_4175 [cytosol] + 2.4155e-07 prot_P19440 [extracellular] => cys-gly [cytosol] + glutamate [cytosol]. (No2), encoded by GGT1.
- pmet_HMR_4175 [cytosol] + 2.4155e-07 prot_Q14390 [extracellular] => cys-gly [cytosol] + glutamate [cytosol]. (No3), encoded by GGTLC2.
- pmet_HMR_4175 [cytosol] + 2.4155e-07 prot_Q9UJ14 [extracellular] => cys-gly [cytosol] + glutamate [cytosol]. (No4), encoded by GGT7.
- pmet_HMR_4175 [cytosol] + 2.4155e-07 prot_P36268 [extracellular] => cys-gly [cytosol] + glutamate [cytosol]. (No5), encoded by GGT2.
- GSSG [mitochondria] + H+ [mitochondria] + NADH [mitochondria] + 1.3228e-06 prot_P00390 [extracellular] => 2 GSH [mitochondria] + NAD+ [mitochondria]. (No1), encoded by GSR.
- 2 GSH + H2O2 => pmet_HMR_4121 in the mitochondria. (arm), encoded by GPX7 or PRDX1 or PRDX6 or PRDX5 or GPX8 or PRDX3 or GPX4 or PRDX2 or GPX2 or GPX3 or GPX1.
- 4.1459e-07 prot_Q96SL4 [extracellular] + pmet_HMR_4121 [mitochondria] => GSSG [mitochondria] + 2 H2O [mitochondria]. (No1), encoded by GPX7.
- 2.9026e-07 prot_Q06830 [extracellular] + pmet_HMR_4121 [mitochondria] => GSSG [mitochondria] + 2 H2O [mitochondria]. (No2), encoded by PRDX1.
- 2.9026e-07 prot_P30041 [extracellular] + pmet_HMR_4121 [mitochondria] => GSSG [mitochondria] + 2 H2O [mitochondria]. (No3), encoded by PRDX6.
- 2.9026e-07 prot_P30044 [extracellular] + pmet_HMR_4121 [mitochondria] => GSSG [mitochondria] + 2 H2O [mitochondria]. (No4), encoded by PRDX5.
- 4.1459e-07 prot_Q8TED1 [extracellular] + pmet_HMR_4121 [mitochondria] => GSSG [mitochondria] + 2 H2O [mitochondria]. (No5), encoded by GPX8.
- 2.9026e-07 prot_P30048 [extracellular] + pmet_HMR_4121 [mitochondria] => GSSG [mitochondria] + 2 H2O [mitochondria]. (No6), encoded by PRDX3.
- 3.0525e-06 prot_P36969 [extracellular] + pmet_HMR_4121 [mitochondria] => GSSG [mitochondria] + 2 H2O [mitochondria]. (No7), encoded by GPX4.
- 2.9026e-07 prot_P32119 [extracellular] + pmet_HMR_4121 [mitochondria] => GSSG [mitochondria] + 2 H2O [mitochondria]. (No8), encoded by PRDX2.
- 4.1459e-07 prot_P18283 [extracellular] + pmet_HMR_4121 [mitochondria] => GSSG [mitochondria] + 2 H2O [mitochondria]. (No9), encoded by GPX2.
- 4.1459e-07 prot_P22352 [extracellular] + pmet_HMR_4121 [mitochondria] => GSSG [mitochondria] + 2 H2O [mitochondria]. (No10), encoded by GPX3.
- 4.1459e-07 prot_P07203 [extracellular] + pmet_HMR_4121 [mitochondria] => GSSG [mitochondria] + 2 H2O [mitochondria]. (No11), encoded by GPX1.
- formylglutathione [cytosol] + H+ [cytosol] + NADH [cytosol] + 5.4466e-07 prot_P11766 [extracellular] => hydroxymethylglutathione [cytosol] + NAD+ [cytosol]. (No1), encoded by ADH5.
- hydroxymethylglutathione [cytosol] + NAD+ [cytosol] + 1.5288e-07 prot_P11766 [extracellular] => formylglutathione [cytosol] + H+ [cytosol] + NADH [cytosol]. (reversible) (No1), encoded by ADH5.
- formylglutathione [cytosol] + H2O [cytosol] + 4.9374e-08 prot_P10768 [extracellular] => formate [cytosol] + GSH [cytosol]. (No1), encoded by ESD.